Pathway: Cell cycle - Caulobacter - Novosphingobium sp. Gsoil 351
KEGG pathway nog04112
Organism: Novosphingobium sp. Gsoil 351 (Prokaryotes > Bacteria > Alphaproteobacteria > Novosphingobium)
Projected from a reference pathway through KEGG orthologs, so not all of it need apply to this organism.
Only part of this genome's gene assignments is listed here.
Class: Cellular Processes > Cell growth and death

Interactions and regulation (reference wiring, genes placed by orthology):
* Key: -> activation, -| inhibition, => induced expression, =| repressed expression, --- binding, -+- dissociation, ..> indirect effect, -/- lost interaction, ... state change.
* dnaA => GKE62_08190 [dnaB]
* GKE62_17140 [lon] -| GKE62_02160 [ccrM]

Genes:
* GKE62_17140: endopeptidase La [K01338; EC 3.4.21.53]
* dnaA (GKE62_09810): chromosomal replication initiator protein [K02313]
* GKE62_08190: replicative DNA helicase [K02314; EC 5.6.2.3]
* murG (GKE62_14465): undecaprenyldiphospho-muramoylpentapeptide beta-N-acetylglucosaminyltransferase [K02563; EC 2.4.1.227]
* GKE62_03280: Flp family type IVb pilin [K02651]
* ftsZ (GKE62_14495): cell division protein FtsZ [K03531]
* clpX (GKE62_12155): ATP-dependent Clp protease ATP-binding subunit ClpX [K03544]
* GKE62_14460: cell division protein FtsW [K03588; EC 2.4.99.28]
* ftsA (GKE62_14490): cell division protein FtsA [K03590]
* rseP (GKE62_17220): regulator of sigma E protease [K11749; EC 3.4.24.-]
* GKE62_02160: site-specific DNA-methyltransferase [K13581; EC 2.1.1.72]
* GKE62_02880: response regulator [K13587; EC 2.7.13.3]
* GKE62_08130: DUF1465 family protein [K13592]
